One subsystem of Lactobacillus johnsonii strain UMNLJ114 (Tjmoutinho/Lactobacillus), a genome-scale metabolic model of Lactobacillus johnsonii: 6 reactions and 2 genes.
The model file names no subsystems; reactions are grouped by the subsystem or pathway that their identifiers have in BiGG, VMH, KEGG or MetaCyc, so a group may be only a fragment of its pathway.

1. chenodeoxycholoyltaurine amidohydrolase, EC 3.5.1.24, 3.5.1.74
   H2O + Taurochenodeoxycholate ⇌ Taurine + Chenodiol  (cytosol)
   Genes: 33959_._337_._peg_._181

2. Taurocholate amidohydrolase, EC 3.5.1.24
   H2O + Taurocholate ⇌ Taurine + Cholate  (cytosol)
   Genes: 33959_._337_._peg_._181

3. Glycocholate amidohydrolase, EC 3.5.1.24
   H2O + Glycocholate ⇌ Glycine + Cholate  (cytosol)
   Genes: 33959_._337_._peg_._181

4. Glycochenodeoxycholate amidohydrolase, EC 3.5.1.24
   H2O + Glycochenodeoxycholate ⇌ Glycine + Chenodiol  (cytosol)
   Genes: 33959_._337_._peg_._181

5. 3alpha,7alpha,12alpha-trihydroxy-5beta-cholanoyl-CoA:propanoyl-CoA C-acyltransferase, EC 2.3.1.176
   Propionyl-CoA + Choloyl-CoA ⇌ CoA + 3alpha,7alpha,12alpha-Trihydroxy-5beta-24-oxocholestanoyl-CoA  (cytosol)
   Genes: 33959_._337_._peg_._154

6. Propanoyl-CoA:acetyl-CoA C-acyltransferase, EC 2.3.1.176
   Propionyl-CoA + Chenodeoxycholoyl-CoA ⇌ CoA + 3alpha,7alpha-Dihydroxy-5beta-24-oxocholestanoyl-CoA  (cytosol)
   Genes: 33959_._337_._peg_._154

Subsystem: Primary bile acid biosynthesis